De Novo Triacylglycerol Biosynthesis TG(18:2(9Z,12Z)/18:4(6Z,9Z,12Z,15Z)/22:2(13Z,16Z)) (SMP0024367, PW025242)

Organism: Homo sapiens
Category: Metabolic

Description
A triglyceride (TG, triacylglycerol, TAG, or triacylglyceride) is an ester derived from glycerol and three fatty acids. Triglycerides are the main constituents of body fat in humans and other animals, as well as vegetable fat. They are also present in the blood to enable the bidirectional transference of adipose fat and blood glucose from the liver, and are a major component of human skin oils. (Wikipedia) De novo biosynthesis of triglycerides is also known as the phosphatidic acid pathway, and it is mainly associated with the liver and adipose tissue. All membrane-localized enzymes are coloured dark green in the image. First, dihydroxyacetone phosphate (or glycerone phosphate) from glycolysis is used by the cytosolic enzyme glycerol-3-phosphate dehydrogenase [NAD(+)] to synthesize sn-glycerol 3-phosphate. Second, the mitochondrial outer membrane enzyme glycerol-3-phosphate acyltransferase esterifies an acyl-group to the sn-1 position of sn-glycerol 3-phosphate to form 1-acyl-sn-glycerol 3-phosphate (lysophosphatidic acid or LPA). The next three steps are localized to the endoplasmic reticulum membrane. The enzyme 1-acyl-sn-glycerol-3-phosphate acyltransferase converts LPA into phosphatidic acid (1,2-diacyl-sn-glycerol 3-phosphate) by esterifying an acyl-group to the sn-2 position of the glycerol backbone. Next, magnesium-dependent phosphatidate phosphatase catalyzes the conversion of phosphatidic acid into diacylglycerol. Last, the enzyme diacylglycerol O-acyltransferase synthesizes triacylglycerol from diacylglycerol and a fatty acyl-CoA.

Steps
1. NADH + Dihydroxyacetone phosphate + Hydrogen Ion => NAD + Glycerol 3-phosphate; catalysed by Glycerol-3-phosphate dehydrogenase [NAD(+)], cytoplasmic (GPD1)
2. Linoleoyl-CoA + Glycerol 3-phosphate => Coenzyme A + LPA(18:2(9Z,12Z)/0:0); catalysed by Glycerol-3-phosphate acyltransferase 1, mitochondrial (GPAM)
3. LPA(18:2(9Z,12Z)/0:0) + Stearidonoyl-CoA => Coenzyme A + PA(18:2(9Z,12Z)/18:4(6Z,9Z,12Z,15Z)); catalysed by 1-acyl-sn-glycerol-3-phosphate acyltransferase alpha (AGPAT1)
4. Water + PA(18:2(9Z,12Z)/18:4(6Z,9Z,12Z,15Z)) => DG(18:2(9Z,12Z)/18:4(6Z,9Z,12Z,15Z)/0:0) + Phosphate; catalysed by Phosphatidate phosphatase LPIN1 (LPIN1)
5. DG(18:2(9Z,12Z)/18:4(6Z,9Z,12Z,15Z)/0:0) + Docosadienoyl-CoA => Coenzyme A + TG(18:2(9Z,12Z)/18:4(6Z,9Z,12Z,15Z)/22:2(13Z,16Z)); catalysed by Diacylglycerol O-acyltransferase 1 (DGAT1)

Linked pathways
Glycolysis via Dihydroxyacetone phosphate

Proteins
Glycerol-3-phosphate acyltransferase 1, mitochondrial (GPAM, Q9HCL2); Glycerol-3-phosphate dehydrogenase [NAD(+)], cytoplasmic (GPD1, P21695); 1-acyl-sn-glycerol-3-phosphate acyltransferase alpha (AGPAT1, Q99943); Diacylglycerol O-acyltransferase 1 (DGAT1, O75907); Phosphatidate phosphatase LPIN1 (LPIN1, Q14693)

Metabolites
Coenzyme A; DG(18:2(9Z,12Z)/18:4(6Z,9Z,12Z,15Z)/0:0); Dihydroxyacetone phosphate; Docosadienoyl-CoA; Glycerol 3-phosphate; Hydrogen Ion; LPA(18:2(9Z,12Z)/0:0); Linoleoyl-CoA; NAD; NADH; PA(18:2(9Z,12Z)/18:4(6Z,9Z,12Z,15Z)); Phosphate; Stearidonoyl-CoA; TG(18:2(9Z,12Z)/18:4(6Z,9Z,12Z,15Z)/22:2(13Z,16Z)); Water

References
PMID 18238778, PMID 21873652, PMID 16214399, PMID 8944226, PMID 24549054, PMID 7772607, PMID 14702039, PMID 17974005